One subsystem of KBase model GCF_000344805.1, a genome-scale metabolic model of Bradyrhizobium oligotrophicum S58: 6 reactions and 5 genes.
The model file names no subsystems; reactions are grouped by the subsystem or pathway that their identifiers have in BiGG, VMH, KEGG or MetaCyc, so a group may be only a fragment of its pathway.

- D-Mucic acid -> H2O + 5-Dehydro-4-deoxy-D-glucarate in the cytosol. galactarate hydro-lyase (5-dehydro-4-deoxy-D-glucarate-forming) (EC 4.2.1.42), encoded by garD. KEGG R05608.
- H+ + 5-Dehydro-4-deoxy-D-glucarate -> H2O + CO2 + 2,5-Dioxopentanoate in the cytosol. 5-Dehydro-4-deoxy-D-glucarate hydro-lyase (decarboxylating) (EC 4.2.1.41), encoded by kdgD. KEGG R02279.
- L-Arabinonate -> H2O + 2-Dehydro-3-deoxy-L-pentonate in the cytosol. L-Arabinonate hydro-lyase (EC 4.2.1.25), encoded by S58_RS28035. KEGG R02522.
- 2-Dehydro-3-deoxy-L-pentonate -> H2O + 2,5-Dioxopentanoate in the cytosol. 2-Dehydro-3-deoxy-L-arabinonate hydro-lyase (EC 4.2.1.141, 4.2.1.43), encoded by S58_RS28030. KEGG R02278.
- D-Glucarate -> H2O + 2-Dehydro-3-deoxy-D-glucarate in the cytosol. D-glucarate hydro-lyase (EC 4.2.1.40), encoded by gudD. KEGG R08056.
- D-Glucarate -> H2O + 5-Dehydro-4-deoxy-D-glucarate in the cytosol. D-Glucarate hydro-lyase (EC 4.2.1.40), encoded by gudD. KEGG R02752.

Genes: garD, kdgD, S58_RS28035, gudD, S58_RS28030

Subsystem: Ascorbate and aldarate metabolism